One subsystem of AGORA2 Bacteroides ovatus CL02T12C04, a genome-scale metabolic model of Bacteroides ovatus CL02T12C04, version 2.01: 996 reactions (part 2 of 5).

- Amiodarone Glucuronide (M16) [extracellular space] <-> Amiodarone Glucuronide (M16) [periplasm]. Amiodarone Glucuronide (M16) diffusion extracellular to periplasm, no gene assigned.
- Amiodarone Glucuronide (M16) [periplasm] + H+ [periplasm] -> Amiodarone Glucuronide (M16) [cytosol] + H+ [cytosol]. Glucuronate transport in via proton symport Amiodarone Glucuronide (M16), periplasmatic, no gene assigned.
- Amiodarone [cytosol] -> Amiodarone [periplasm]. beta-glucuronidase reaction product export Amiodarone, periplasmatic, no gene assigned.
- Amiodarone [extracellular space] <-> Amiodarone [periplasm]. Amiodarone diffusion extracellular to periplasm, no gene assigned.
- Amantadine M6 Glucuronide [extracellular space] <-> Amantadine M6 Glucuronide [periplasm]. Amantadine M6 Glucuronide diffusion extracellular to periplasm, no gene assigned.
- Amantadine M6 Glucuronide [periplasm] + H+ [periplasm] -> Amantadine M6 Glucuronide [cytosol] + H+ [cytosol]. Glucuronate transport in via proton symport Amantadine M6 Glucuronide, periplasmatic, no gene assigned.
- Oxidation Product Of M3 M6 [cytosol] -> Oxidation Product Of M3 M6 [periplasm]. beta-glucuronidase reaction product export Oxidation Product Of M3 M6, periplasmatic, no gene assigned.
- Oxidation Product Of M3 M6 [extracellular space] <-> Oxidation Product Of M3 M6 [periplasm]. Oxidation Product Of M3 M6 diffusion extracellular to periplasm, no gene assigned.
- 4-Aminobenzoylglycine Glucuronide [extracellular space] <-> 4-Aminobenzoylglycine Glucuronide [periplasm]. 4-Aminobenzoylglycine Glucuronide diffusion extracellular to periplasm, no gene assigned.
- 4-Aminobenzoylglycine Glucuronide [periplasm] + H+ [periplasm] -> 4-Aminobenzoylglycine Glucuronide [cytosol] + H+ [cytosol]. Glucuronate transport in via proton symport 4-Aminobenzoylglycine Glucuronide, periplasmatic, no gene assigned.
- 4-Aminobenzoylglycine [cytosol] -> 4-Aminobenzoylglycine [periplasm]. beta-glucuronidase reaction product export 4-Aminobenzoylglycine, periplasmatic, no gene assigned.
- 4-Aminobenzoylglycine [extracellular space] <-> 4-Aminobenzoylglycine [periplasm]. 4-Aminobenzoylglycine diffusion extracellular to periplasm, no gene assigned.
- Amylopectin, 900 repeat units [extracellular space] <-> Amylopectin, 900 repeat units [periplasm]. Amylopectin, 900 repeat units diffusion extracellular to periplasm, no gene assigned.
- amylose (n=300 repeat units, alpha-1,4-glc) [extracellular space] <-> amylose (n=300 repeat units, alpha-1,4-glc) [periplasm]. amylose (n=300 repeat units, alpha-1,4-glc) diffusion extracellular to periplasm, no gene assigned.
- 7-Amino Nitrozepam [extracellular space] <-> 7-Amino Nitrozepam [periplasm]. 7-Amino Nitrozepam diffusion extracellular to periplasm, no gene assigned.
- 7-Amino Nitrozepam [periplasm] <-> 7-Amino Nitrozepam [cytosol]. 7-Amino Nitrozepam transport, reversible, hypothetical reaction, periplasmatic, no gene assigned.
- D-Apiose (rare sugar in rhamnogalacturonan II) [extracellular space] <-> D-Apiose (rare sugar in rhamnogalacturonan II) [periplasm]. D-Apiose (rare sugar in rhamnogalacturonan II) diffusion extracellular to periplasm, no gene assigned.
- Arabinan [extracellular space] <-> Arabinan [periplasm]. Arabinan, polymer of 1,5-a-L-linked arabinofuranose units substituted by 1,3 or 1,2 linked branches, MW ~ 15000 Da (REF: www.meg... <Preview truncated at 128 characters>, no gene assigned.
- Larch arabinogalactan [extracellular space] <-> Larch arabinogalactan [periplasm]. Larch arabinogalactan, gal/ara 6:1, small amount of glcur, MW ~ 116000 diffusion extracellular to periplasm, no gene assigned.
- Arabinoxylan [extracellular space] <-> Arabinoxylan [periplasm]. Arabinoxylan, 30 xyl_D, 18 arab_L, 3 gal, 3 glc_D diffusion extracellular to periplasm, no gene assigned.
- Arabinotriose [extracellular space] <-> Arabinotriose [periplasm]. Arabinotriose diffusion extracellular to periplasm, no gene assigned.
- L-arabinose [extracellular space] <-> L-arabinose [periplasm]. L-arabinose diffusion extracellular to periplasm, no gene assigned.
- L-arabinose [periplasm] + ATP [cytosol] + H2O [cytosol] -> ADP [cytosol] + L-arabinose [cytosol] + H+ [cytosol] + phosphate [cytosol]. L-arabinose transport via ABC system, periplasmatic (EC 3.6.3.17), no gene assigned.
- Arsenobetaine [extracellular space] <-> Arsenobetaine [periplasm]. Arsenobetaine diffusion extracellular to periplasm, no gene assigned.
- Arsenobetaine [periplasm] + ATP [cytosol] + H2O [cytosol] -> ADP [cytosol] + Arsenobetaine [cytosol] + H+ [cytosol] + phosphate [cytosol]. arsenobetaine transport in via ABC system, periplasmatic, no gene assigned.
- atorvastatin-acid [cytosol] -> atorvastatin-acid [periplasm]. beta-glucuronidase reaction product export atorvastatin-acid, periplasmatic, no gene assigned.
- atorvastatin-acid [extracellular space] <-> atorvastatin-acid [periplasm]. atorvastatin-acid diffusion extracellular to periplasm, no gene assigned.
- atorvastatin-acyl-glucuronide / G2 [extracellular space] <-> atorvastatin-acyl-glucuronide / G2 [periplasm]. atorvastatin-acyl-glucuronide / G2 diffusion extracellular to periplasm, no gene assigned.
- atorvastatin-acyl-glucuronide / G2 [periplasm] + H+ [periplasm] -> atorvastatin-acyl-glucuronide / G2 [cytosol] + H+ [cytosol]. Glucuronate transport in via proton symport atorvastatin-acyl-glucuronide / G2, periplasmatic, no gene assigned.
- atorvastatin-ether-glucuronide -G1 [extracellular space] <-> atorvastatin-ether-glucuronide -G1 [periplasm]. atorvastatin-ether-glucuronide -G1 diffusion extracellular to periplasm, no gene assigned.
- atorvastatin-ether-glucuronide -G1 [periplasm] + H+ [periplasm] -> atorvastatin-ether-glucuronide -G1 [cytosol] + H+ [cytosol]. Glucuronate transport in via proton symport atorvastatin-ether-glucuronide -G1, periplasmatic, no gene assigned.
- atorvastatin-lactone-ether-glucuronide / G3 [extracellular space] <-> atorvastatin-lactone-ether-glucuronide / G3 [periplasm]. atorvastatin-lactone-ether-glucuronide / G3 diffusion extracellular to periplasm, no gene assigned.
- atorvastatin-lactone-ether-glucuronide / G3 [periplasm] + H+ [periplasm] -> atorvastatin-lactone-ether-glucuronide / G3 [cytosol] + H+ [cytosol]. Glucuronate transport in via proton symport atorvastatin-lactone-ether-glucuronide / G3, periplasmatic, no gene assigned.
- atorvastatin-lactone [cytosol] -> atorvastatin-lactone [periplasm]. beta-glucuronidase reaction product export atorvastatin-lactone, periplasmatic, no gene assigned.
- atorvastatin-lactone [extracellular space] <-> atorvastatin-lactone [periplasm]. atorvastatin-lactone diffusion extracellular to periplasm, no gene assigned.
- beta-glucans [extracellular space] <-> beta-glucans [periplasm]. beta-glucans diffusion extracellular to periplasm, no gene assigned.
- Bis-(P-Hydroxy-Phenyl)-Pyridyl-2-Methane Glucuronide [extracellular space] <-> Bis-(P-Hydroxy-Phenyl)-Pyridyl-2-Methane Glucuronide [periplasm]. Bis-(P-Hydroxy-Phenyl)-Pyridyl-2-Methane Glucuronide diffusion extracellular to periplasm, no gene assigned.
- Bis-(P-Hydroxy-Phenyl)-Pyridyl-2-Methane Glucuronide [periplasm] + H+ [periplasm] -> Bis-(P-Hydroxy-Phenyl)-Pyridyl-2-Methane Glucuronide [cytosol] + H+ [cytosol]. Glucuronate transport in via proton symport Bis-(P-Hydroxy-Phenyl)-Pyridyl-2-Methane Glucuronide, periplasmatic, no gene assigned.
- (Bis-(P-Hydroxyphenyl)-Pyridyl-2-Methane [cytosol] -> (Bis-(P-Hydroxyphenyl)-Pyridyl-2-Methane [periplasm]. beta-glucuronidase reaction product export (Bis-(P-Hydroxyphenyl)-Pyridyl-2-Methane, periplasmatic, no gene assigned.
- (Bis-(P-Hydroxyphenyl)-Pyridyl-2-Methane [extracellular space] <-> (Bis-(P-Hydroxyphenyl)-Pyridyl-2-Methane [periplasm]. (Bis-(P-Hydroxyphenyl)-Pyridyl-2-Methane diffusion extracellular to periplasm, no gene assigned.
- BILR 355 [cytosol] -> BILR 355 [periplasm]. beta-glucuronidase reaction product export BILR 355, periplasmatic, no gene assigned.
- BILR 355 [extracellular space] <-> BILR 355 [periplasm]. BILR 355 diffusion extracellular to periplasm, no gene assigned.
- BILR M10 [extracellular space] <-> BILR M10 [periplasm]. BILR M10 diffusion extracellular to periplasm, no gene assigned.
- BILR M10 [periplasm] + H+ [periplasm] -> BILR M10 [cytosol] + H+ [cytosol]. Glucuronate transport in via proton symport BILR M10, periplasmatic, no gene assigned.
- BILR M12 [extracellular space] <-> BILR M12 [periplasm]. BILR M12 diffusion extracellular to periplasm, no gene assigned.
- BILR M12 [periplasm] + H+ [periplasm] -> BILR M12 [cytosol] + H+ [cytosol]. Glucuronate transport in via proton symport BILR M12, periplasmatic, no gene assigned.
- BILR M14 [cytosol] -> BILR M14 [periplasm]. beta-glucuronidase reaction product export BILR M14, periplasmatic, no gene assigned.
- BILR M14 [extracellular space] <-> BILR M14 [periplasm]. BILR M14 diffusion extracellular to periplasm, no gene assigned.
- BILR M15 [extracellular space] <-> BILR M15 [periplasm]. BILR M15 diffusion extracellular to periplasm, no gene assigned.
- BILR M15 [periplasm] + H+ [periplasm] -> BILR M15 [cytosol] + H+ [cytosol]. Glucuronate transport in via proton symport BILR M15, periplasmatic, no gene assigned.
- BILR M16 [extracellular space] <-> BILR M16 [periplasm]. BILR M16 diffusion extracellular to periplasm, no gene assigned.
- BILR M16 [periplasm] + H+ [periplasm] -> BILR M16 [cytosol] + H+ [cytosol]. Glucuronate transport in via proton symport BILR M16, periplasmatic, no gene assigned.
- BILR M7 [cytosol] -> BILR M7 [periplasm]. beta-glucuronidase reaction product export BILR M7, periplasmatic, no gene assigned.
- BILR M7 [extracellular space] <-> BILR M7 [periplasm]. BILR M7 diffusion extracellular to periplasm, no gene assigned.
- Brivudine [extracellular space] <-> Brivudine [periplasm]. Brivudine diffusion extracellular to periplasm, no gene assigned.
- Brivudine [periplasm] + H+ [periplasm] -> Brivudine [cytosol] + H+ [cytosol]. Brivudine transport in via proton symport, periplasmatic, no gene assigned.
- Bosentan Glucuronide [extracellular space] <-> Bosentan Glucuronide [periplasm]. Bosentan Glucuronide diffusion extracellular to periplasm, no gene assigned.
- Bosentan Glucuronide [periplasm] + H+ [periplasm] -> Bosentan Glucuronide [cytosol] + H+ [cytosol]. Glucuronate transport in via proton symport Bosentan Glucuronide, periplasmatic, no gene assigned.
- Bosentan [cytosol] -> Bosentan [periplasm]. beta-glucuronidase reaction product export Bosentan, periplasmatic, no gene assigned.
- Bosentan [extracellular space] <-> Bosentan [periplasm]. Bosentan diffusion extracellular to periplasm, no gene assigned.
- n-butylamine [extracellular space] <-> n-butylamine [periplasm]. n-butylamine diffusion extracellular to periplasm, no gene assigned.
- n-butylamine [periplasm] + H+ [periplasm] <-> n-butylamine [cytosol] + H+ [cytosol]. n-butylamine transport in via proton symport, periplasmatic, no gene assigned.
- (E)-5-(2-Bromovinyl)Uracil [cytosol] -> (E)-5-(2-Bromovinyl)Uracil [periplasm]. (E)-5-(2-Bromovinyl)Uracil export, periplasmatic, no gene assigned.
- (E)-5-(2-Bromovinyl)Uracil [extracellular space] <-> (E)-5-(2-Bromovinyl)Uracil [periplasm]. (E)-5-(2-Bromovinyl)Uracil diffusion extracellular to periplasm, no gene assigned.
- Benzamide [periplasm] + H+ [periplasm] <-> Benzamide [cytosol] + H+ [cytosol]. Benzamide transport via proton symport, periplasm, no gene assigned.
- Benzoic Acid Glucuronide [extracellular space] <-> Benzoic Acid Glucuronide [periplasm]. Benzoic Acid Glucuronide diffusion extracellular to periplasm, no gene assigned.
- Benzoic Acid Glucuronide [periplasm] + H+ [periplasm] -> Benzoic Acid Glucuronide [cytosol] + H+ [cytosol]. Glucuronate transport in via proton symport Benzoic Acid Glucuronide, periplasmatic, no gene assigned.
- benzoate [cytosol] -> benzoate [periplasm]. beta-glucuronidase reaction product export Benzoate, periplasmatic, no gene assigned.
- benzoate [extracellular space] <-> benzoate [periplasm]. benzoate diffusion extracellular to periplasm, no gene assigned.
- chenodeoxycholate [extracellular space] <-> chenodeoxycholate [periplasm]. chenodeoxycholate diffusion extracellular to periplasm, no gene assigned.
- calcium(2+) [extracellular space] <-> calcium(2+) [periplasm]. calcium(2+) diffusion extracellular to periplasm (EC 3.6.3.8), no gene assigned.
- calcium(2+) [periplasm] + H+ [cytosol] -> calcium(2+) [cytosol] + H+ [periplasm]. Calcium transport via proton antiport, irreversible, periplasmatic, no gene assigned.
- S-carboxy ibuprofen glucuronide [extracellular space] <-> S-carboxy ibuprofen glucuronide [periplasm]. S-carboxy ibuprofen glucuronide diffusion extracellular to periplasm, no gene assigned.
- S-carboxy ibuprofen glucuronide [periplasm] + H+ [periplasm] -> S-carboxy ibuprofen glucuronide [cytosol] + H+ [cytosol]. Glucuronate transport in via proton symport (in),S-carboxy ibuprofen glucuronide, periplasmatic, no gene assigned.
- S-carboxy ibuprofen [cytosol] -> S-carboxy ibuprofen [periplasm]. beta-glucuronidase reaction product export,S-carboxy ibuprofen, periplasmatic, no gene assigned.
- S-carboxy ibuprofen [extracellular space] <-> S-carboxy ibuprofen [periplasm]. S-carboxy ibuprofen diffusion extracellular to periplasm, no gene assigned.
- Cob(I)alamin [extracellular space] <-> Cob(I)alamin [periplasm]. Cob(I)alamin diffusion extracellular to periplasm, no gene assigned.
- ATP [cytosol] + Cob(I)alamin [periplasm] + H2O [cytosol] -> ADP [cytosol] + Cob(I)alamin [cytosol] + H+ [cytosol] + phosphate [cytosol]. Cob(1)alamin transport via ABC system, periplasmatic (EC 3.6.3.33), no gene assigned.
- Cob(II)alamin [extracellular space] <-> Cob(II)alamin [periplasm]. Cob(II)alamin diffusion extracellular to periplasm, no gene assigned.
- ATP [cytosol] + Cob(II)alamin [periplasm] + H2O [cytosol] -> ADP [cytosol] + Cob(II)alamin [cytosol] + H+ [cytosol] + phosphate [cytosol]. Cob(II)alamin transport via ABC system, periplasmatic, no gene assigned.
- Carbamazepine Glucuronide [extracellular space] <-> Carbamazepine Glucuronide [periplasm]. Carbamazepine Glucuronide diffusion extracellular to periplasm, no gene assigned.
- Carbamazepine Glucuronide [periplasm] + H+ [periplasm] -> Carbamazepine Glucuronide [cytosol] + H+ [cytosol]. Glucuronate transport in via proton symport Carbamazepine Glucuronide, periplasmatic, no gene assigned.
- Carbamazepine [cytosol] -> Carbamazepine [periplasm]. beta-glucuronidase reaction product export Carbamazepine, periplasmatic, no gene assigned.
- Carbamazepine [extracellular space] <-> Carbamazepine [periplasm]. Carbamazepine diffusion extracellular to periplasm, no gene assigned.
- ATP [cytosol] + Cadmium [cytosol] + H2O [cytosol] -> ADP [cytosol] + Cadmium [periplasm] + H+ [cytosol] + phosphate [cytosol]. cadmium transport out via ABC system, periplasmatic, no gene assigned.
- Cadmium [cytosol] + H+ [periplasm] + potassium [periplasm] <-> Cadmium [periplasm] + H+ [cytosol] + potassium [cytosol]. cadmium transport out via antiport, reversible, periplasmatic, no gene assigned.
- Cadmium [extracellular space] <-> Cadmium [periplasm]. Cadmium diffusion extracellular to periplasm, no gene assigned.
- potassium [periplasm] <-> potassium [cytosol]. potassium transport via uniport reversible (facilitated diffusion), periplasmatic, no gene assigned.
- H+ [periplasm] + potassium [cytosol] -> H+ [cytosol] + potassium [periplasm]. potassium proton antiporter irreversible, periplasmatic, no gene assigned.
- potassium [extracellular space] <-> potassium [periplasm]. potassium diffusion extracellular to periplasm, no gene assigned.
- H+ [periplasm] + potassium [periplasm] + Zinc [cytosol] <-> H+ [cytosol] + potassium [cytosol] + Zinc [periplasm]. ZN2t4, periplasmatic, no gene assigned.
- Zinc [extracellular space] <-> Zinc [periplasm]. Zinc diffusion extracellular to periplasm, no gene assigned.
- ATP [cytosol] + H2O [cytosol] + Zinc [periplasm] -> ADP [cytosol] + H+ [cytosol] + phosphate [cytosol] + Zinc [cytosol]. zinc transport via ABC system, periplasmatic (EC 3.6.3.5), no gene assigned.
- CD6168 Glucuronide [extracellular space] <-> CD6168 Glucuronide [periplasm]. CD6168 Glucuronide diffusion extracellular to periplasm, no gene assigned.
- CD6168 Glucuronide [periplasm] + H+ [periplasm] -> CD6168 Glucuronide [cytosol] + H+ [cytosol]. Glucuronate transport in via proton symport CD6168 Glucuronide, periplasmatic, no gene assigned.
- CD6168 [cytosol] -> CD6168 [periplasm]. beta-glucuronidase reaction product export CD6168, periplasmatic, no gene assigned.
- CD6168 [extracellular space] <-> CD6168 [periplasm]. CD6168 diffusion extracellular to periplasm, no gene assigned.
- cellobiose [extracellular space] <-> cellobiose [periplasm]. cellobiose diffusion extracellular to periplasm, no gene assigned.
- ATP [cytosol] + cellobiose [periplasm] + H2O [cytosol] -> ADP [cytosol] + cellobiose [cytosol] + H+ [cytosol] + phosphate [cytosol]. Cellobiose transport via ATP transporter, periplasmatic, no gene assigned.
- Chloramphenicol 3-Glucuronide [extracellular space] <-> Chloramphenicol 3-Glucuronide [periplasm]. Chloramphenicol 3-Glucuronide diffusion extracellular to periplasm, no gene assigned.
- Chloramphenicol 3-Glucuronide [periplasm] + H+ [periplasm] -> Chloramphenicol 3-Glucuronide [cytosol] + H+ [cytosol]. Glucuronate transport in via proton symport Chloramphenicol 3-Glucuronide, periplasmatic, no gene assigned.
- Chloramphenicol [extracellular space] <-> Chloramphenicol [periplasm]. Chloramphenicol diffusion extracellular to periplasm, no gene assigned.
- Chloramphenicol [periplasm] <-> Chloramphenicol [cytosol]. Chloramphenicol transport, reversible, hypothetical reaction, periplasmatic, no gene assigned.
- Chloramphenicol [cytosol] -> Chloramphenicol [periplasm]. beta-glucuronidase reaction product export Chloramphenicol, periplasmatic, no gene assigned.
- Cholate [extracellular space] <-> Cholate [periplasm]. Cholate diffusion extracellular to periplasm, no gene assigned.
- Citrate [extracellular space] <-> Citrate [periplasm]. Citrate diffusion extracellular to periplasm, no gene assigned.
- ATP [cytosol] + 2 Citrate [periplasm] + Fe3+ [periplasm] + H2O [cytosol] -> ADP [cytosol] + 2 Citrate [cytosol] + Fe3+ [cytosol] + H+ [cytosol] + phosphate [cytosol]. iron (III) dicitrate transport via ABC system, periplasmatic, no gene assigned.
- Carboxycelecoxib Glucuronide [extracellular space] <-> Carboxycelecoxib Glucuronide [periplasm]. Carboxycelecoxib Glucuronide diffusion extracellular to periplasm, no gene assigned.
- Carboxycelecoxib Glucuronide [periplasm] + H+ [periplasm] -> Carboxycelecoxib Glucuronide [cytosol] + H+ [cytosol]. Glucuronate transport in via proton symport Carboxycelecoxib Glucuronide, periplasmatic, no gene assigned.
- Carboxycelecoxib [cytosol] -> Carboxycelecoxib [periplasm]. beta-glucuronidase reaction product export Carboxycelecoxib, periplasmatic, no gene assigned.
- Carboxycelecoxib [extracellular space] <-> Carboxycelecoxib [periplasm]. Carboxycelecoxib diffusion extracellular to periplasm, no gene assigned.
- Celecoxib Glucuronide [extracellular space] <-> Celecoxib Glucuronide [periplasm]. Celecoxib Glucuronide diffusion extracellular to periplasm, no gene assigned.
- Celecoxib Glucuronide [periplasm] + H+ [periplasm] -> Celecoxib Glucuronide [cytosol] + H+ [cytosol]. Glucuronate transport in via proton symport Celecoxib Glucuronide, periplasmatic, no gene assigned.
- Celecoxib [cytosol] -> Celecoxib [periplasm]. beta-glucuronidase reaction product export Celecoxib, periplasmatic, no gene assigned.
- Celecoxib [extracellular space] <-> Celecoxib [periplasm]. Celecoxib diffusion extracellular to periplasm, no gene assigned.
- Clopidogrel Carboxylic Acid [cytosol] -> Clopidogrel Carboxylic Acid [periplasm]. beta-glucuronidase reaction product export Clopidogrel Carboxylic Acid, periplasmatic, no gene assigned.
- Clopidogrel Carboxylic Acid [extracellular space] <-> Clopidogrel Carboxylic Acid [periplasm]. Clopidogrel Carboxylic Acid diffusion extracellular to periplasm, no gene assigned.
- Clopidogrel Acyl-Beta-D-Glucuronide [extracellular space] <-> Clopidogrel Acyl-Beta-D-Glucuronide [periplasm]. Clopidogrel Acyl-Beta-D-Glucuronide diffusion extracellular to periplasm, no gene assigned.
- Clopidogrel Acyl-Beta-D-Glucuronide [periplasm] + H+ [periplasm] -> Clopidogrel Acyl-Beta-D-Glucuronide [cytosol] + H+ [cytosol]. Glucuronate transport in via proton symport Clopidogrel Acyl-Beta-D-Glucuronide, periplasmatic, no gene assigned.
- Chloride [extracellular space] <-> Chloride [periplasm]. Chloride diffusion extracellular to periplasm, no gene assigned.
- Chloride [periplasm] <-> Chloride [cytosol]. Major Facilitator(MFS) TCDB:2.A.1.14.6, periplasmatic, no gene assigned.
- CO2 [extracellular space] <-> CO2 [periplasm]. carbon dioxide diffusion extracellular to periplasm, no gene assigned.
- CO2 [periplasm] <-> CO2 [cytosol]. CO2 Transporter via Diffusion, periplasmatic, no gene assigned.
- Co2+ [extracellular space] <-> Co2+ [periplasm]. Co2+ diffusion extracellular to periplasm, no gene assigned.
- Co2+ [cytosol] <-> Co2+ [periplasm]. cobalt transport in/out via permease (no H+), periplasmatic, no gene assigned.
- chromate [cytosol] + H+ [periplasm] <-> chromate [periplasm] + H+ [cytosol]. chromate transport out via proton antiport, periplasmatic, no gene assigned.
- chromate [extracellular space] <-> chromate [periplasm]. chromate diffusion extracellular to periplasm, no gene assigned.
- cerivastatin-M1 [cytosol] -> cerivastatin-M1 [periplasm]. beta-glucuronidase reaction product export cerivastatin-M1, periplasmatic, no gene assigned.
- cerivastatin-M1 [extracellular space] <-> cerivastatin-M1 [periplasm]. cerivastatin-M1 diffusion extracellular to periplasm, no gene assigned.
- cerivastatin-M23 [cytosol] -> cerivastatin-M23 [periplasm]. beta-glucuronidase reaction product export cerivastatin-M23, periplasmatic, no gene assigned.
- cerivastatin-M23 [extracellular space] <-> cerivastatin-M23 [periplasm]. cerivastatin-M23 diffusion extracellular to periplasm, no gene assigned.
- Not degradable product CSABCPASE_A/B, Gal4S-Gal-Xyl-L-Ser-protein [extracellular space] <-> Not degradable product CSABCPASE_A/B, Gal4S-Gal-Xyl-L-Ser-protein [periplasm]. Not degradable product CSABCPASE_A/B, Gal4S-Gal-Xyl-L-Ser-protein diffusion extracellular to periplasm, no gene assigned.
- Dimer GalNAc4S-GlcA [extracellular space] <-> Dimer GalNAc4S-GlcA [periplasm]. Dimer GalNAc4S-GlcA diffusion extracellular to periplasm, no gene assigned.
- chondroitin sulfate A (GalNAc4S-GlcA) proteoglycan [extracellular space] <-> chondroitin sulfate A (GalNAc4S-GlcA) proteoglycan [periplasm]. chondroitin sulfate A (GalNAc4S-GlcA) proteoglycan diffusion extracellular to periplasm, no gene assigned.
- Dimer GalNAc4S-IdoA2S [extracellular space] <-> Dimer GalNAc4S-IdoA2S [periplasm]. Dimer GalNAc4S-IdoA2S diffusion extracellular to periplasm, no gene assigned.
- chondroitin sulfate B / dermatan sulfate (IdoA2S-GalNAc4S) proteoglycan [extracellular space] <-> chondroitin sulfate B / dermatan sulfate (IdoA2S-GalNAc4S) proteoglycan [periplasm]. chondroitin sulfate B / dermatan sulfate (IdoA2S-GalNAc4S) proteoglycan diffusion extracellular to periplasm, no gene assigned.
- Dimer GalNAc6S-GlcA [extracellular space] <-> Dimer GalNAc6S-GlcA [periplasm]. Dimer GalNAc6S-GlcA diffusion extracellular to periplasm, no gene assigned.
- Not degradable product CSABCPASE_C, Gal6S-Gal-Xyl-L-Ser-protein [extracellular space] <-> Not degradable product CSABCPASE_C, Gal6S-Gal-Xyl-L-Ser-protein [periplasm]. Not degradable product CSABCPASE_C, Gal6S-Gal-Xyl-L-Ser-protein diffusion extracellular to periplasm, no gene assigned.
- chondroitin sulfate C (GalNAc6S-GlcA) proteoglycan [extracellular space] <-> chondroitin sulfate C (GalNAc6S-GlcA) proteoglycan [periplasm]. chondroitin sulfate C (GalNAc6S-GlcA) proteoglycan diffusion extracellular to periplasm, no gene assigned.
- crotonobetaine [extracellular space] <-> crotonobetaine [periplasm]. crotonobetaine diffusion extracellular to periplasm, no gene assigned.
- ATP [cytosol] + crotonobetaine [periplasm] + H2O [cytosol] -> ADP [cytosol] + crotonobetaine [cytosol] + H+ [cytosol] + phosphate [cytosol]. Crotono-betaine ABC transport, periplasmatic, no gene assigned.
- Cu2+ [extracellular space] <-> Cu2+ [periplasm]. Cu2+ diffusion extracellular to periplasm, no gene assigned.
- ATP [cytosol] + Cu2+ [periplasm] + H2O [cytosol] -> ADP [cytosol] + Cu2+ [cytosol] + H+ [cytosol] + phosphate [cytosol]. Copper transport via ABC system, periplasmatic, no gene assigned.
- ATP [cytosol] + Cu2+ [cytosol] + H2O [cytosol] -> ADP [cytosol] + Cu2+ [periplasm] + H+ [cytosol] + phosphate [cytosol]. Copper export via ATPase, periplasmatic, no gene assigned.
- cerivastatin-M1-glucuronide [extracellular space] <-> cerivastatin-M1-glucuronide [periplasm]. cerivastatin-M1-glucuronide diffusion extracellular to periplasm, no gene assigned.
- cerivastatin-M1-glucuronide [periplasm] + H+ [periplasm] -> cerivastatin-M1-glucuronide [cytosol] + H+ [cytosol]. Glucuronate transport in via proton symport cerivastatin-M1-glucuronide, periplasmatic, no gene assigned.
- cerivastatin-M23-glucuronide [extracellular space] <-> cerivastatin-M23-glucuronide [periplasm]. cerivastatin-M23-glucuronide diffusion extracellular to periplasm, no gene assigned.
- cerivastatin-M23-glucuronide [periplasm] + H+ [periplasm] -> cerivastatin-M23-glucuronide [cytosol] + H+ [cytosol]. Glucuronate transport in via proton symport cerivastatin-M23-glucuronide, periplasmatic, no gene assigned.
- L-cysteine [extracellular space] <-> L-cysteine [periplasm]. L-cysteine diffusion extracellular to periplasm, no gene assigned.
- Cytidine [extracellular space] <-> Cytidine [periplasm]. Cytidine diffusion extracellular to periplasm, no gene assigned.
- Cytidine [periplasm] + H+ [periplasm] <-> Cytidine [cytosol] + H+ [cytosol]. Cytidine Transport in via Proton Symport, Reversible, periplasmatic, no gene assigned.
- Clonazepam [extracellular space] <-> Clonazepam [periplasm]. Clonazepam diffusion extracellular to periplasm, no gene assigned.
- Clonazepam [periplasm] <-> Clonazepam [cytosol]. Clonazepam transport, reversible, hypothetical reaction, periplasmatic, no gene assigned.
- Deaminated Amiodarone Glucuronide (M14) [extracellular space] <-> Deaminated Amiodarone Glucuronide (M14) [periplasm]. Deaminated Amiodarone Glucuronide (M14) diffusion extracellular to periplasm, no gene assigned.
- Deaminated Amiodarone Glucuronide (M14) [periplasm] + H+ [periplasm] -> Deaminated Amiodarone Glucuronide (M14) [cytosol] + H+ [cytosol]. Glucuronate transport in via proton symport Deaminated Amiodarone Glucuronide (M14), periplasmatic, no gene assigned.
- Deaminated Amiodarone (M5) [cytosol] -> Deaminated Amiodarone (M5) [periplasm]. beta-glucuronidase reaction product export Deaminated Amiodarone (M5), periplasmatic, no gene assigned.
- Deaminated Amiodarone (M5) [extracellular space] <-> Deaminated Amiodarone (M5) [periplasm]. Deaminated Amiodarone (M5) diffusion extracellular to periplasm, no gene assigned.
- 2-deoxyadenosine [extracellular space] <-> 2-deoxyadenosine [periplasm]. 2-deoxyadenosine diffusion extracellular to periplasm, no gene assigned.
- 2-deoxyadenosine [periplasm] + H+ [periplasm] <-> 2-deoxyadenosine [cytosol] + H+ [cytosol]. deoxyadenosine transport in via proton symport reversible, periplasmatic, no gene assigned.
- Diclofenac Acyl Glucuronide [extracellular space] <-> Diclofenac Acyl Glucuronide [periplasm]. Diclofenac Acyl Glucuronide diffusion extracellular to periplasm, no gene assigned.
- Diclofenac Acyl Glucuronide [periplasm] + H+ [periplasm] -> Diclofenac Acyl Glucuronide [cytosol] + H+ [cytosol]. Glucuronate transport in via proton symport Diclofenac Acyl Glucuronide, periplasmatic, no gene assigned.
- Diclofenac [cytosol] -> Diclofenac [periplasm]. beta-glucuronidase reaction product export Diclofenac, periplasmatic, no gene assigned.
- Diclofenac [extracellular space] <-> Diclofenac [periplasm]. Diclofenac diffusion extracellular to periplasm, no gene assigned.
- deoxycholic acid [extracellular space] <-> deoxycholic acid [periplasm]. deoxycholic acid diffusion extracellular to periplasm, no gene assigned.
- Deoxycytidine [extracellular space] <-> Deoxycytidine [periplasm]. Deoxycytidine diffusion extracellular to periplasm, no gene assigned.
- Deoxycytidine [periplasm] + H+ [periplasm] <-> Deoxycytidine [cytosol] + H+ [cytosol]. deoxycytidine transport in via proton symport reversible, periplasmatic, no gene assigned.
- Di-N-Desethylamiodarone Glucuronide Conjugate (DDEA_Glc) [extracellular space] <-> Di-N-Desethylamiodarone Glucuronide Conjugate (DDEA_Glc) [periplasm]. Di-N-Desethylamiodarone Glucuronide Conjugate (DDEA_Glc)  diffusion extracellular to periplasm, no gene assigned.
- Di-N-Desethylamiodarone Glucuronide Conjugate (DDEA_Glc) [periplasm] + H+ [periplasm] -> Di-N-Desethylamiodarone Glucuronide Conjugate (DDEA_Glc) [cytosol] + H+ [cytosol]. Glucuronate transport in via proton symport Di-N-Desethylamiodarone Glucuronide Conjugate (DDEA_Glc), periplasmatic, no gene assigned.
- Di-N-Desethylamiodarone (DDEA) [cytosol] -> Di-N-Desethylamiodarone (DDEA) [periplasm]. beta-glucuronidase reaction product export Di-N-Desethylamiodarone (DDEA), periplasmatic, no gene assigned.
- Di-N-Desethylamiodarone (DDEA) [extracellular space] <-> Di-N-Desethylamiodarone (DDEA) [periplasm]. Di-N-Desethylamiodarone (DDEA)  diffusion extracellular to periplasm, no gene assigned.
- Desmethylastemozole Glucuronide [extracellular space] <-> Desmethylastemozole Glucuronide [periplasm]. Desmethylastemozole Glucuronide diffusion extracellular to periplasm, no gene assigned.
- Desmethylastemozole Glucuronide [periplasm] + H+ [periplasm] -> Desmethylastemozole Glucuronide [cytosol] + H+ [cytosol]. Glucuronate transport in via proton symport Desmethylastemozole Glucuronide, periplasmatic, no gene assigned.
- Desmethylastemizole [cytosol] -> Desmethylastemizole [periplasm]. beta-glucuronidase reaction product export Desmethylastemizole, periplasmatic, no gene assigned.
- Desmethylastemizole [extracellular space] <-> Desmethylastemizole [periplasm]. Desmethylastemizole diffusion extracellular to periplasm, no gene assigned.
- Dextran 40, 1,6-alpha-D-Glucan [extracellular space] <-> Dextran 40, 1,6-alpha-D-Glucan [periplasm]. Dextran 40, 1,6-alpha-D-Glucan diffusion extracellular to periplasm, no gene assigned.
- Dextrin [extracellular space] <-> Dextrin [periplasm]. Dextrin diffusion extracellular to periplasm, no gene assigned.
- ATP [cytosol] + Dextrin [periplasm] + H2O [cytosol] -> ADP [cytosol] + Dextrin [cytosol] + H+ [cytosol] + phosphate [cytosol]. Dextrin uptake via ABC transporter, periplasmatic, no gene assigned.
- Gemcitabine [extracellular space] <-> Gemcitabine [periplasm]. Gemcitabine diffusion extracellular to periplasm, no gene assigned.
- ATP [cytosol] + Gemcitabine [periplasm] + H2O [cytosol] -> ADP [cytosol] + Gemcitabine [cytosol] + H+ [cytosol] + phosphate [cytosol]. Gemcitabine (2,2-difluorodeoxycytidine) Purine nucleoside ABC transporter, periplasmatic, no gene assigned.
- 2,2-Difluorodeoxyuridine [cytosol] -> 2,2-Difluorodeoxyuridine [periplasm]. 2,2-Difluorodeoxyuridine export, periplasmatic, no gene assigned.
- 2,2-Difluorodeoxyuridine [extracellular space] <-> 2,2-Difluorodeoxyuridine [periplasm]. 2,2-Difluorodeoxyuridine diffusion extracellular to periplasm, no gene assigned.
- glycochenodeoxycholate [extracellular space] <-> glycochenodeoxycholate [periplasm]. glycochenodeoxycholate diffusion extracellular to periplasm, no gene assigned.
- Deoxyguanosine [extracellular space] <-> Deoxyguanosine [periplasm]. Deoxyguanosine diffusion extracellular to periplasm, no gene assigned.
- Deoxyguanosine [periplasm] + H+ [periplasm] -> Deoxyguanosine [cytosol] + H+ [cytosol]. deoxyguanosine transport in via proton symport, periplasmatic, no gene assigned.
- Digoxin 16-Glucuronide [extracellular space] <-> Digoxin 16-Glucuronide [periplasm]. Digoxin 16-Glucuronide diffusion extracellular to periplasm, no gene assigned.
- Digoxin 16-Glucuronide [periplasm] + H+ [periplasm] -> Digoxin 16-Glucuronide [cytosol] + H+ [cytosol]. Glucuronate transport in via proton symport Digoxin 16-Glucuronide, periplasmatic, no gene assigned.
- Digoxin [cytosol] -> Digoxin [periplasm]. beta-glucuronidase reaction product export Digoxin, periplasmatic, no gene assigned.
- Digoxin [extracellular space] <-> Digoxin [periplasm]. Digoxin diffusion extracellular to periplasm, no gene assigned.
- Deoxyinosine [extracellular space] <-> Deoxyinosine [periplasm]. Deoxyinosine diffusion extracellular to periplasm, no gene assigned.
- Deoxyinosine [periplasm] + H+ [periplasm] -> Deoxyinosine [cytosol] + H+ [cytosol]. deoxyinosine transport in via proton symport, periplasmatic, no gene assigned.
- Deleobuvir Glucuronide [extracellular space] <-> Deleobuvir Glucuronide [periplasm]. Deleobuvir Glucuronide diffusion extracellular to periplasm, no gene assigned.
- Deleobuvir Glucuronide [periplasm] + H+ [periplasm] -> Deleobuvir Glucuronide [cytosol] + H+ [cytosol]. Glucuronate transport in via proton symport Deleobuvir Glucuronide, periplasmatic, no gene assigned.
- Deleobuvir [cytosol] -> Deleobuvir [periplasm]. beta-glucuronidase reaction product export Deleobuvir, periplasmatic, no gene assigned.
- Deleobuvir [extracellular space] <-> Deleobuvir [periplasm]. Deleobuvir diffusion extracellular to periplasm, no gene assigned.
- Dimethylamine [extracellular space] <-> Dimethylamine [periplasm]. Dimethylamine diffusion extracellular to periplasm, no gene assigned.
- Dimethylamine [periplasm] + H+ [periplasm] <-> Dimethylamine [cytosol] + H+ [cytosol]. Dimethylamine transport via proton symport, reversible, periplasmatic, no gene assigned.
- 5-O-Desmethyl Donepezil [cytosol] -> 5-O-Desmethyl Donepezil [periplasm]. beta-glucuronidase reaction product export 5-O-Desmethyl Donepezil, periplasmatic, no gene assigned.
- 5-O-Desmethyl Donepezil [extracellular space] <-> 5-O-Desmethyl Donepezil [periplasm]. 5-O-Desmethyl Donepezil diffusion extracellular to periplasm, no gene assigned.
- 6-O-Desmethyldonepezil [cytosol] -> 6-O-Desmethyldonepezil [periplasm]. beta-glucuronidase reaction product export 6-O-Desmethyldonepezil, periplasmatic, no gene assigned.
- 6-O-Desmethyldonepezil [extracellular space] <-> 6-O-Desmethyldonepezil [periplasm]. 6-O-Desmethyldonepezil diffusion extracellular to periplasm, no gene assigned.
- Donepezil Metabolite M11 [extracellular space] <-> Donepezil Metabolite M11 [periplasm]. Donepezil Metabolite M11 diffusion extracellular to periplasm, no gene assigned.
- Donepezil Metabolite M11 [periplasm] + H+ [periplasm] -> Donepezil Metabolite M11 [cytosol] + H+ [cytosol]. Glucuronate transport in via proton symport Donepezil Metabolite M11, periplasmatic, no gene assigned.
- Donepezil Metabolite M12 [extracellular space] <-> Donepezil Metabolite M12 [periplasm]. Donepezil Metabolite M12 diffusion extracellular to periplasm, no gene assigned.
- Donepezil Metabolite M12 [periplasm] + H+ [periplasm] -> Donepezil Metabolite M12 [cytosol] + H+ [cytosol]. Glucuronate transport in via proton symport Donepezil Metabolite M12, periplasmatic, no gene assigned.
- Donepezil Metabolite M13 [extracellular space] <-> Donepezil Metabolite M13 [periplasm]. Donepezil Metabolite M13 diffusion extracellular to periplasm, no gene assigned.
- Donepezil Metabolite M13 [periplasm] + H+ [periplasm] -> Donepezil Metabolite M13 [cytosol] + H+ [cytosol]. Glucuronate transport in via proton symport Donepezil Metabolite M13, periplasmatic, no gene assigned.
- Donepezil Metabolite M14 [extracellular space] <-> Donepezil Metabolite M14 [periplasm]. Donepezil Metabolite M14 diffusion extracellular to periplasm, no gene assigned.
- Donepezil Metabolite M14 [periplasm] + H+ [periplasm] -> Donepezil Metabolite M14 [cytosol] + H+ [cytosol]. Glucuronate transport in via proton symport Donepezil Metabolite M14, periplasmatic, no gene assigned.
- Donepezil Metabolite M9 [cytosol] -> Donepezil Metabolite M9 [periplasm]. beta-glucuronidase reaction product export Donepezil Metabolite M9, periplasmatic, no gene assigned.
- Donepezil Metabolite M9 [extracellular space] <-> Donepezil Metabolite M9 [periplasm]. Donepezil Metabolite M9 diffusion extracellular to periplasm, no gene assigned.

Subsystem: Transport, periplasmatic